Pathway: Sulfur metabolism - Bacillus anthracis Ames
KEGG pathway ban00920
Organism: Bacillus anthracis Ames (Prokaryotes > Bacteria > Bacilli > Bacillus)
Derived from the reference map by orthology, which does not show that the pathway is active here.
Class: Metabolism > Energy metabolism

Sulfur is an essential element for life and the metabolism of organic sulfur compounds plays an important role in the global sulfur cycle. Sulfur occurs in various oxidation states ranging from +6 in sulfate to -2 in sulfide (H2S). Sulfate reduction can occur in both an energy consuming assimilatory pathway and an energy producing dissimilatory pathway. The assimilatory pathway, which is found in a wide range of organisms, produces reduced sulfur compounds for the biosynthesis of S-containing amino acids and does not lead to direct excretion of sulfide. In the dissimilatory pathway, which is restricted to obligatory anaerobic bacterial and archaeal lineages, sulfate (or sulfur) is the terminal electron acceptor of the respiratory chain producing large quantities of inorganic sulfide. Both pathways start from the activation of sulfate by reaction with ATP to form adenylyl sulfate (APS). In the assimilatory pathway APS is converted to 3'-phosphoadenylyl sulfate (PAPS) and then reduced to sulfite, and sulfite is further reduced to sulfide by the assimilatory sulfite reductase. In the dissimilatory pathway APS is directly reduced to sulfite, and sulfite is further reduced to sulfide by the dissimilatory sulfite reductase. The capacity for oxidation of sulfur is quite widespread among bacteria and archaea, comprising phototrophs and chemolithoautotrophs. The SOX (sulfur-oxidation) system is a well-known sulfur oxidation pathway and is found in both photosynthetic and non-photosynthetic sulfur-oxidizing bacteria. Green sulfur bacteria and purple sulfur bacteria carry out anoxygenic photosynthesis with reduced sulfur compounds such as sulfide and elemental sulfur, as well as thiosulfate (in some species with the SOX system), as the electron donor for photoautotrophic growth. In some chemolithoautotrophic sulfur oxidizers (such as Thiobacillus denitrificans), it has been suggested that dissimilatory sulfur reduction enzymes operate in the reverse direction, forming a sulfur oxidation pathway from sulfite to APS and then to sulfate.

## Cysteine biosynthesis, serine => cysteine (module M00021, complete in this genome)
(1) L-Serine => O-Acetyl-L-serine. L-Serine + Acetyl-CoA <=> O-Acetyl-L-serine + CoA (R00586, EC 2.3.1.30). Catalysed by serine O-acetyltransferase: cysE (BA_0088).
(2) O-Acetyl-L-serine + Hydrogen sulfide => L-Cysteine. O-Acetyl-L-serine + Hydrogen sulfide <=> L-Cysteine + Acetate (R00897, EC 2.5.1.47). Catalysed by cysteine synthase: cysK1 (BA_0067), cysK2 (BA_1831).

## Assimilatory sulfate reduction, sulfate => H2S (module M00176, partly present)
(1) Sulfate <=> Adenylyl sulfate. ATP + Sulfate <=> Diphosphate + Adenylyl sulfate (R00529, EC 2.7.7.4). Catalysed by sulfate adenylyltransferase: sat (BA_1441).
(2) Adenylyl sulfate => 3'-Phosphoadenylyl sulfate. ATP + Adenylyl sulfate <=> ADP + 3'-Phosphoadenylyl sulfate (R00509, EC 2.7.1.25). Catalysed by adenylylsulfate kinase: cysC (BA_1442).
(3) 3'-Phosphoadenylyl sulfate => Sulfite. Thioredoxin + 3'-Phosphoadenylyl sulfate <=> Thioredoxin disulfide + Sulfite + Adenosine 3',5'-bisphosphate (R02021, EC 1.8.4.8). Catalysed by phosphoadenosine phosphosulfate reductase: cysH (BA_1440).
(4) Sulfite <=> Hydrogen sulfide. Hydrogen sulfide + 3 NADP+ + 3 H2O <=> Sulfite + 3 NADPH + 3 H+ (R00858, EC 1.8.1.2). Catalysed by sulfite reductase (NADPH) flavoprotein alpha-component: BA_5006.

## Further reactions
- Thiosulfate => Tetrathionate. 2 Thiosulfate + Decylubiquinone <=> Tetrathionate + Decylubiquinol (R07177, EC 1.8.5.2). Catalysed by thiosulfate dehydrogenase (quinone) large subunit: BA_0167, BA_4578.
- 3'-Phosphoadenylyl sulfate => Adenylyl sulfate. 3'-Phosphoadenylyl sulfate + H2O <=> Adenylyl sulfate + Orthophosphate (R00508, EC 3.1.3.7). Catalysed by bifunctional oligoribonuclease and PAP phosphatase NrnA: BA_4852.
- O-Succinyl-L-homoserine + Hydrogen sulfide => Succinate + L-Homocysteine. O-Succinyl-L-homoserine + Hydrogen sulfide <=> L-Homocysteine + Succinate (R01288, EC 2.5.1.48). Catalysed by cystathionine gamma-synthase: metI (BA_4480).
- L-Homocysteine => Hydrogen sulfide. L-Homocysteine + H2O <=> Hydrogen sulfide + Ammonia + 2-Oxobutanoate (R01283, EC 4.4.1.2). Catalysed by cystathionine gamma-lyase / homocysteine desulfhydrase: BA_4600.
- Hydrogen sulfide => Polysulfide. n Hydrogen sulfide + n Quinone <=> Polysulfide + n Hydroquinone (R10152, EC 1.8.5.4). Catalysed by sulfide:quinone oxidoreductase: BA_2537.
- Thiosulfate => Sulfite. Thiosulfate + Cyanide ion <=> Sulfite + Thiocyanate (R01931, EC 2.8.1.1). Catalysed by thiosulfate/3-mercaptopyruvate sulfurtransferase: BA_1599.
- L-Homoserine => O-Succinyl-L-homoserine. Succinyl-CoA + L-Homoserine <=> CoA + O-Succinyl-L-homoserine (R01777, EC 2.3.1.46). Catalysed by homoserine O-acetyltransferase/O-succinyltransferase: BA_4983; homoserine O-succinyltransferase/O-acetyltransferase: metA (BA_5655).
- Alkanesulfonate => Sulfite. Alkanesulfonate + Reduced FMN + Oxygen <=> Aldehyde + FMN + Sulfite + H2O (R07210, EC 1.14.14.5). Catalysed by alkanesulfonate monooxygenase: ssuD (BA_2919).
- Methanesulfonic acid => Sulfite. Methanesulfonic acid + Reduced FMN + Oxygen <=> FMN + Sulfite + H2O + Formaldehyde (R10206, EC 1.14.14.34, 1.14.14.5). Catalysed by alkanesulfonate monooxygenase: ssuD.

## Other genes on the map
- BA_2921: putative sulfonate ABC transporter, sulfonate-binding protein [K15553]
- BA_2920: putative sulfonate ABC transporter, permease protein [K15554]
- BA_2922: putative sulfonate ABC transporter, ATP-binding protein [K15555; EC 7.6.2.14]

## Compounds on the reference map, across all species
Acetate; Succinate; 3'-Phosphoadenylyl sulfate; Adenosine 3',5'-bisphosphate; Sulfate; L-Serine; Acetaldehyde; Sulfur; Sulfite; L-Cysteine; L-Homocysteine; Adenylyl sulfate; Taurine; L-Homoserine; Hydrogen sulfide; Thiosulfate; Methanethiol; Dimethyl sulfide; O-Acetyl-L-serine; O-Succinyl-L-homoserine; Trithionate; Tetrathionate; 2-(Methylthio)ethanesulfonate; S,S-Dimethyl-beta-propiothetin; 3-(Methylthio)propanoate; Dimethyl sulfone; Dimethyl sulfoxide; Methanesulfonic acid; Alkanesulfonate; Polysulfide; 3-(Methylthio)propanoyl-CoA; 3-(Methylthio)acryloyl-CoA

## Modules complete in this genome
- Cysteine biosynthesis, serine => cysteine (M00021)
